One subsystem of Lactobacillus parakefiri DSM 10551 (Tjmoutinho/Lactobacillus), a genome-scale metabolic model of Lentilactobacillus parakefiri DSM 10551: 10 reactions and 18 genes.
The model file names no subsystems; reactions are grouped by the subsystem or pathway that their identifiers have in BiGG, VMH, KEGG or MetaCyc, so a group may be only a fragment of its pathway.

1. ATP:4-(Cytidine 5'-diphospho)-2-C-methyl-D-erythritol 2-phosphotransferase, EC 2.7.1.148
   ATP + 4--cytidine5-diphospho-2-C-methyl-D-erythritol ⇌ ADP + H+ + 2-phospho-4--cytidine5-diphospho-2-C-methyl-D-erythritol  (cytosol)
   Genes: 1423787_._3_._peg_._4833 or 1423787_._3_._peg_._811

2. ATP:(R)-mevalonate 5-phosphotransferase, EC 2.7.1.36
   ATP + Mevalonic acid ⇌ ADP + H+ + 5-phosphomevalonate  (cytosol)
   Genes: (1423787_._3_._peg_._2238 or 1423787_._3_._peg_._2747) or (1423787_._3_._peg_._1905 or 1423787_._3_._peg_._2549)

3. ATP:(R)-5-phosphomevalonate phosphotransferase, EC 2.7.4.2
   ATP + H+ + 5-phosphomevalonate ⇌ ADP + 5-diphosphomevalonate  (cytosol)
   Genes: 1423787_._3_._peg_._2236 or 1423787_._3_._peg_._2749

4. ATP:(R)-5-diphosphomevalonate carboxy-lyase (adding ATP; isopentenyl-diphosphate-forming), EC 4.1.1.33
   ATP + 5-diphosphomevalonate → ADP + Phosphate + CO2 + Isopentenyldiphosphate  (cytosol)
   Genes: 1423787_._3_._peg_._2237 or 1423787_._3_._peg_._2748

5. Isopentenyl-diphosphate delta3-delta2-isomerase, EC 5.3.3.2
   Isopentenyldiphosphate ⇌ DMAPP  (cytosol)
   Genes: 1423787_._3_._peg_._2235 or 1423787_._3_._peg_._2750

6. Dimethylallyl-diphosphate:isopentenyl-diphosphate, EC 2.5.1.1
   Isopentenyldiphosphate + DMAPP → PPi + H+ + Geranyldiphosphate  (cytosol)
   Genes: 1423787_._3_._peg_._2302 or 1423787_._3_._peg_._45

7. Geranyl-diphosphate:isopentenyl-diphosphate geranyltrans-transferase, EC 2.5.1.10
   Isopentenyldiphosphate + Geranyldiphosphate → PPi + H+ + Farnesyldiphosphate  (cytosol)
   Genes: (1423787_._3_._peg_._2302 or 1423787_._3_._peg_._45) or (1423787_._3_._peg_._2302 or 1423787_._3_._peg_._45)

8. Undecaprenyl diphosphate synthase, EC 2.5.1.31
   8 Isopentenyldiphosphate + Farnesyldiphosphate ⇌ 8 PPi + 8 H+ + Bactoprenyl diphosphate  (cytosol)
   Genes: 1423787_._3_._peg_._1724 or 1423787_._3_._peg_._4362

9. (2E,6E)-farnesyl-diphosphate:isopentenyl-diphosphate farnesyltranstransferase (adding 3 isopentenyl units), EC 2.5.1.83
   3 Isopentenyldiphosphate + Farnesyldiphosphate → 3 PPi + 3 H+ + all-trans-Hexaprenyl diphosphate  (cytosol)

10. (R)-Mevalonate:NAD+ oxidoreductase (CoA-acetylating), EC 1.1.1.88
   2 NAD + CoA + Mevalonic acid ⇌ 2 NADH + 2 H+ + HMG-CoA  (cytosol)
   Genes: 1423787_._3_._peg_._4842 or 1423787_._3_._peg_._802

Subsystem: Terpenoid backbone biosynthesis